Pathway: Novobiocin biosynthesis - Campylobacter jejuni subsp. jejuni 00-2544
KEGG pathway cjen00401
Organism: Campylobacter jejuni subsp. jejuni 00-2544 (Prokaryotes > Bacteria > Campylobacterota > Campylobacter)
Derived from the reference map by orthology, which does not show that the pathway is active here.
Class: Metabolism > Biosynthesis of other secondary metabolites

Reactions
* L-Tyrosine <=> 3-(4-Hydroxyphenyl)pyruvate. L-Tyrosine + 2-Oxoglutarate <=> 3-(4-Hydroxyphenyl)pyruvate + L-Glutamate (R00734, EC 2.6.1.1, 2.6.1.9). Catalysed by aspartate aminotransferase: N755_00782; histidinol-phosphate aminotransferase: N755_00351, N755_01472.
* Prephenate => 3-(4-Hydroxyphenyl)pyruvate. Prephenate + NAD+ <=> 3-(4-Hydroxyphenyl)pyruvate + CO2 + NADH + H+ (R01728, EC 1.3.1.12). Catalysed by prephenate dehydrogenase: N755_00122.
